Arginine biosynthesis - Staphylococcus aureus subsp. aureus Mu50 (MRSA/VISA)
KEGG pathway sav00220
Organism: Staphylococcus aureus subsp. aureus Mu50 (MRSA/VISA) (Prokaryotes > Bacteria > Bacilli > Staphylococcus)
Projected from a reference pathway through KEGG orthologs, so not all of it need apply to this organism.
Class: Metabolism > Amino acid metabolism

Arginine biosynthesis, ornithine => arginine (module M00844, complete in this genome):
1) Carbamoyl phosphate + L-Ornithine => L-Citrulline. Carbamoyl phosphate + L-Ornithine <=> Orthophosphate + L-Citrulline (R01398, EC 2.1.3.3). Catalysed by ornithine carbamoyltransferase: argF (SAV1169), arcB (SAV2634).
2) L-Citrulline + L-Aspartate => N-(L-Arginino)succinate. ATP + L-Citrulline + L-Aspartate <=> AMP + Diphosphate + N-(L-Arginino)succinate (R01954, EC 6.3.4.5). Catalysed by argininosuccinate synthase: argG (SAV0961).
3) N-(L-Arginino)succinate => L-Arginine + Fumarate. N-(L-Arginino)succinate <=> Fumarate + L-Arginine (R01086, EC 4.3.2.1). Catalysed by argininosuccinate lyase: argH (SAV0960).

Ornithine-ammonia cycle (module M00978, partly present):
1) Ammonia => L-Glutamine. ATP + L-Glutamate + Ammonia <=> ADP + Orthophosphate + L-Glutamine (R00253, EC 6.3.1.2). Catalysed by glutamine synthetase: glnA (SAV1310).
2) L-Glutamine => Carbamoyl phosphate. 2 ATP + L-Glutamine + HCO3- + H2O <=> 2 ADP + Orthophosphate + L-Glutamate + Carbamoyl phosphate (R00575, EC 6.3.5.5). Catalysed by carbamoyl-phosphate synthase large subunit: pyrAB (SAV1203); carbamoyl-phosphate synthase small subunit: pyrAA (SAV1202).
3) Carbamoyl phosphate => L-Citrulline. Reaction R01398 (argF, arcB), as in step 1 of module M00844.
4) L-Citrulline => N-(L-Arginino)succinate. Reaction R01954 (argG), as in step 2 of module M00844.
5) N-(L-Arginino)succinate => L-Arginine. Reaction R01086 (argH), as in step 3 of module M00844.
6) L-Arginine => CO2 + Ammonia. Reaction R13308. No gene is listed for this step.

Ornithine biosynthesis, glutamate => ornithine (module M00028, partly present):
1) L-Glutamate => N-Acetyl-L-glutamate. Acetyl-CoA + L-Glutamate <=> CoA + N-Acetyl-L-glutamate (R00259, EC 2.3.1.1). Catalysed by glutamate N-acetyltransferase / amino-acid N-acetyltransferase: argJ (SAV0183).
2) N-Acetyl-L-glutamate => N-Acetyl-L-glutamate 5-phosphate. ATP + N-Acetyl-L-glutamate <=> ADP + N-Acetyl-L-glutamate 5-phosphate (R02649, EC 2.7.2.8). Catalysed by acetylglutamate kinase: SAV0182.
3) N-Acetyl-L-glutamate 5-phosphate => N-Acetyl-L-glutamate 5-semialdehyde. N-Acetyl-L-glutamate 5-semialdehyde + Orthophosphate + NADP+ <=> N-Acetyl-L-glutamate 5-phosphate + NADPH + H+ (R03443, EC 1.2.1.38). Catalysed by N-acetyl-gamma-glutamyl-phosphate reductase: argC (SAV0184).
4) N-Acetyl-L-glutamate 5-semialdehyde => N-Acetylornithine. Reaction R02283. No gene is listed for this step.
5) N-Acetylornithine <=> L-Ornithine. N-Acetylornithine + L-Glutamate <=> L-Ornithine + N-Acetyl-L-glutamate (R02282, EC 2.3.1.35). Catalysed by glutamate N-acetyltransferase / amino-acid N-acetyltransferase: argJ.

Further reactions:
  L-Arginine => L-Ornithine + Urea. L-Arginine + H2O <=> L-Ornithine + Urea (R00551, EC 3.5.3.1). Catalysed by arginase: arg (SAV2164).
  L-Glutamate <=> Ammonia. L-Glutamate + NAD+ + H2O <=> 2-Oxoglutarate + Ammonia + NADH + H+ (R00243, EC 1.4.1.2). Catalysed by glutamate dehydrogenase: gudB (SAV0958).
  Ammonia <=> Carbamoyl phosphate. ATP + Ammonia + HCO3- <=> ADP + Carbamoyl phosphate + H2O (R00150, EC 2.7.2.2). Catalysed by carbamate kinase: SAV1170, arcC (SAV2632).
  L-Arginine <=> L-Citrulline. L-Arginine + H2O <=> L-Citrulline + Ammonia (R00552, EC 3.5.3.6). Catalysed by arginine deiminase: arcA (SAV2635).
  L-Arginine <=> L-Citrulline. 2 L-Arginine + 3 Reduced flavodoxin + 4 Oxygen <=> 2 L-Citrulline + 2 Nitric oxide + 3 Oxidized flavodoxin + 4 H2O (R11711, EC 1.14.14.47). Catalysed by nitric-oxide synthase, bacterial: SAV1914.
  L-Glutamine => Ammonia. L-Glutamine + H2O <=> L-Glutamate + Ammonia (R00256, EC 3.5.1.2, 6.3.5.5). Catalysed by carbamoyl-phosphate synthase large subunit: pyrAB; carbamoyl-phosphate synthase small subunit: pyrAA; phosphoribosylformylglycinamidine synthase subunit PurQ / glutaminase: purQ (SAV1068).
  Urea => Ammonia + HCO3-. Urea + 2 H2O <=> HCO3- + 2 Ammonia (R13420, EC 3.5.1.5). Catalysed by urease subunit alpha: ureC (SAV2290); urease subunit beta: ureB (SAV2289); urease subunit gamma: ureA (SAV2288).

Compounds on the reference map, across all species:
CO2; Ammonia; L-Glutamate; 2-Oxoglutarate; L-Aspartate; L-Arginine; L-Glutamine; L-Ornithine; Urea; Fumarate; Carbamoyl phosphate; HCO3-; L-Citrulline; N-Acetylornithine; N-Acetyl-L-glutamate; Urea-1-carboxylate; N-Acetyl-L-glutamate 5-semialdehyde; N-(L-Arginino)succinate; N-Acetyl-L-glutamate 5-phosphate; N-Acetyl-L-citrulline; LysW-L-glutamate; LysW-L-glutamyl 5-phosphate; LysW-L-glutamate 5-semialdehyde; LysW-L-ornithine

Modules complete in this genome:
  Arginine biosynthesis, ornithine => arginine (M00844)

Related pathways:
  Citrate cycle (TCA cycle); Pyrimidine metabolism; Alanine, aspartate and glutamate metabolism; Arginine and proline metabolism; D-Amino acid metabolism; Nitrogen metabolism
